filtered-Reactions.tbl (DriesClose/Validation-PaRMMoSaHN): L-threonine degradation I
Organism: an organism or community that the file does not name
4 reactions and 8 genes.

1. L-serine ammonia-lyase (rxn00165_c0), EC 4.3.1.17, 4.2.1.13
   L-Serine → Pyruvate + NH3  (cytosol)
   Genes: EGBHEG_08835 and EGBHEG_08840

2. propanoyl-CoA:phosphate propanoyltransferase (rxn00670_c0), EC 2.3.1.222
   Phosphate + Propionyl-CoA ⇌ CoA + Propionyl phosphate  (cytosol)
   Genes: EGBHEG_19485

3. L-threonine ammonia-lyase (2-oxobutanoate-forming) (rxn00737_c0), EC 4.3.1.19, 4.2.1.16
   L-Threonine → NH3 + 2-Oxobutyrate  (cytosol)
   Genes: EGBHEG_21715

4. ATP:branched-chain-fatty-acid 1-phosphotransferase (rxn02812_c0), EC 2.7.2.7, 2.7.2.1, 2.7.2.15, 2.7.2.14
   H+ + ATP + Isobutyrate ⇌ ADP + 2-Methylpropionyl phosphate  (cytosol)
   Genes: EGBHEG_08110 or EGBHEG_11280 or EGBHEG_19490 or EGBHEG_24000